L-aspartate biosynthesis in an organism or community that the file does not name
Subsystem of F_prausnitzii_A2165 (cumbof/muODE), a genome-scale metabolic model of an organism or community that the file does not name. It holds 7 reactions and 3 genes.

1. L-Aspartate:2-oxoglutarate aminotransferase (rxn00260_c0), EC 2.6.1.1, 2.6.1.57, 2.6.1.27
   2-Oxoglutarate + L-Aspartate ⇌ L-Glutamate + Oxaloacetate  (cytosol)
   Genes: CP022479_1_1022 or CP022479_1_1476 or CP022479_1_209

2. L-Phenylalanine:2-oxoglutarate aminotransferase (rxn00493_c0), EC 2.6.1.1, 2.6.1.57, 2.6.1.27
   2-Oxoglutarate + L-Phenylalanine ⇌ L-Glutamate + Phenylpyruvate  (cytosol)
   Genes: CP022479_1_1022 or CP022479_1_1476 or CP022479_1_209

3. L-Tyrosine:2-oxoglutarate aminotransferase (rxn00527_c0), EC 2.6.1.1, 2.6.1.57, 2.6.1.27
   2-Oxoglutarate + L-Tyrosine ⇌ L-Glutamate + p-hydroxyphenylpyruvate  (cytosol)
   Genes: CP022479_1_1022 or CP022479_1_1476 or CP022479_1_209

4. L-Cysteine:2-oxoglutarate aminotransferase (rxn00647_c0), EC 2.6.1.1, 2.6.1.57, 2.6.1.27
   2-Oxoglutarate + L-Cysteine ⇌ L-Glutamate + Mercaptopyruvate  (cytosol)
   Genes: CP022479_1_1022 or CP022479_1_1476 or CP022479_1_209

5. L-Cysteate:2-oxoglutarate aminotransferase (rxn01757_c0), EC 2.6.1.1, 2.6.1.57, 2.6.1.27
   2-Oxoglutarate + L-Cysteate ⇌ L-Glutamate + 3-Sulfopyruvate  (cytosol)
   Genes: CP022479_1_1022 or CP022479_1_1476 or CP022479_1_209

6. 3-Sulfino-L-alanine:2-oxoglutarate aminotransferase (rxn01906_c0), EC 2.6.1.1, 2.6.1.57, 2.6.1.27
   2-Oxoglutarate + 3-Sulfinoalanine ⇌ L-Glutamate + 3-Sulfinopyruvate  (cytosol)
   Genes: CP022479_1_1022 or CP022479_1_1476 or CP022479_1_209

7. L-erythro-4-Hydroxyglutamate:2-oxoglutarate aminotransferase (rxn15507_c0), EC 2.6.1.1, 2.6.1.57, 2.6.1.27
   2-Oxoglutarate + (2S,4R)-2-amino-4-hydroxypentanedioate ⇌ L-Glutamate + (2R)-2-hydroxy-4-oxopentanedioate  (cytosol)
   Genes: CP022479_1_1022 or CP022479_1_1476 or CP022479_1_209

Genes: CP022479_1_1022, CP022479_1_1476, CP022479_1_209